Pentose and glucuronate interconversions in Clostridioides difficile M120
Subsystem of 699035.5 (emmamglass/PATHGENN), a genome-scale metabolic model of Clostridioides difficile M120. It holds 8 reactions and 16 genes.
The model file names no subsystems; reactions are grouped by the subsystem or pathway that their identifiers have in BiGG, VMH, KEGG or MetaCyc, so a group may be only a fragment of its pathway.
Gene identifiers with a prefix, such as cdf:CD630_28720, appear to be sequence matches in KEGG and can belong to other species.

1. D-Altronate Hydro-Lyase (2-Dehydro-3-Deoxy-D-Gluconate-Forming) (rxn01122_c), EC 4.2.1.7
   D-Altronate → 2-keto-3-deoxygluconate + H2O  (cytosol)
   Genes: cdf:CD630_28720 or cdf:CD630_30030 or cdf:CD630_28710 or cdf:CD630_30020

2. 2,3-cis-polyol(DPN) dehydrogenase (C3-5) (rxn37675_c), EC 1.1.1.9
   Xylitol + NAD ⇌ D-Lyxulose + NADH + H+  (cytosol)
   Genes: cdf:CD630_23230 or cdf:CD630_23240 or cdf:CD630_04900 or cdc:CD196_2134

3. D-xylose aldose-ketose-isomerase (rxn38835_c), EC 5.3.1.5
   alpha-D-Xylose ⇌ D-Lyxulose  (cytosol)
   Genes: cdf:CD630_30640

4. Xylulokinase (rxn32122_c), EC 2.7.1.17
   ATP + D-Lyxulose ⇌ ADP + H+ + D-Xylulose5-phosphate  (cytosol)
   Genes: cdf:CD630_30650

5. L-ribulose-5-phosphate 4-epimerase (rxn04082_c), EC 5.1.3.4
   L-ribulose-5-phosphate ⇌ D-Xylulose5-phosphate  (cytosol)
   Genes: cdf:CD630_22780

6. 2-Dehydro-3-Deoxy-D-Pentonate Glycolaldehyde-Lyase (Pyruvate-Forming) (rxn01306_c), EC 4.1.2.28
   2-Dehydro-3-deoxy-D-xylonate ⇌ Glycolaldehyde + Pyruvate  (cytosol)
   Genes: cdf:CD630_30000 or lrs:PX52LOC_00995

7. GALU (rxn38117_c), EC 2.7.7.9
   UTP + Glucose-1-phosphate ⇌ PPi + UDP-glucose  (cytosol)
   Genes: cdf:CD630_34880 or cdf:CD630_27150

8. 2,5-dioxopentanoate:NADP+ 5-oxidoreductase (rxn00196_c), EC 1.2.1.26, 1.2.1.3
   2,5-Dioxopentanoate + H2O + NADP ⇌ NADPH + 2-Oxoglutarate + 2 H+  (cytosol)
   Genes: cdc:CD196_2070

Genes: cdf:CD630_28720, cdf:CD630_30030, cdf:CD630_28710, cdf:CD630_30020, cdf:CD630_23230, cdf:CD630_23240, cdf:CD630_04900, cdc:CD196_2134, cdf:CD630_22780, cdf:CD630_30000, lrs:PX52LOC_00995, cdf:CD630_34880, cdf:CD630_27150, cdf:CD630_30640, cdc:CD196_2070, cdf:CD630_30650